One subsystem of pcyn (Chenmengpin/computational-biology), a genome-scale metabolic model of an organism or community that the file does not name: 6 reactions and 1 gene.

1. phosphatidylethanolaminephospholipaseC(C16:0,C16:0)
   H2O + phosphatidylethanolamine(plasmodium,C16:0,C16:0) => diacylglycerol(plasmodium,C16:0,C16:0) + Ethanolaminephosphate + H+  (cytosol)
   Genes: PCYB_082330

2. phosphatidylethanolaminephospholipaseC(C16:0,C18:1)
   H2O + phosphatidylethanolamine(plasmodium,C16:0,C18:1) => diacylglycerol(plasmodium,C16:0,C18:1) + Ethanolaminephosphate + H+  (cytosol)
   Genes: PCYB_082330

3. phosphatidylethanolaminephospholipaseC(C16:0,C18:2)
   H2O + phosphatidylethanolamine(plasmodium,C16:0,C18:2) => diacylglycerol(plasmodium,C16:0,C18:2) + Ethanolaminephosphate + H+  (cytosol)
   Genes: PCYB_082330

4. phosphatidylethanolaminephospholipaseC(C18:1,C18:1)
   H2O + phosphatidylethanolamine(plasmodium,C18:1,C18:1) => diacylglycerol(plasmodium,C18:1,C18:1) + Ethanolaminephosphate + H+  (cytosol)
   Genes: PCYB_082330

5. phosphatidylethanolaminephospholipaseC(C18:1,C18:2)
   H2O + phosphatidylethanolamine(plasmodium,C18:1,C18:2) => diacylglycerol(plasmodium,C18:1,C18:2) + Ethanolaminephosphate + H+  (cytosol)
   Genes: PCYB_082330

6. phosphatidylethanolaminephospholipaseC(C18:2,C18:2)
   H2O + phosphatidylethanolamine(plasmodium,C18:2,C18:2) => diacylglycerol(plasmodium,C18:2,C18:2) + Ethanolaminephosphate + H+  (cytosol)
   Genes: PCYB_082330

Subsystem: Phospholipid Metabolism;Inositol metabolism;Phosphatidylcholine metabolism;Phosphatidylethanolamine and phosphatidylserine metabolism;Utilization of phospholipids